Glyoxylate and dicarboxylate metabolism in Bacillus licheniformis DSM 13 ATCC 14580 ATCC 14580 DSM 13
Subsystem of EMBL GEMs Bacillus licheniformis DSM 13 ATCC 14580 ATCC 14580 DSM 13, a genome-scale metabolic model of Bacillus licheniformis DSM 13 ATCC 14580 ATCC 14580 DSM 13. It holds 4 reactions and 4 genes.
The model file names no subsystems; reactions are grouped by the subsystem or pathway that their identifiers have in BiGG, VMH, KEGG or MetaCyc, so a group may be only a fragment of its pathway.

1. Glycolate oxidase, EC 1.1.3.15
   Glycolate + O2 => Glyoxylate + Hydrogen peroxide  (cytosol)
   Genes: glcD

2. Glyoxylate oxidase
   Glyoxylate + H2O + Nicotinamide adenine dinucleotide => 2 H+ + Nicotinamide adenine dinucleotide - reduced + Oxalate  (cytosol)
   Genes: yfmT or SR852_RS13640

3. Serine-glyoxilate aminotransferase, EC 2.6.1.45
   Glyoxylate + L-Serine <=> Glycine + Hydroxypyruvate  (cytosol)

4. Glycine oxidase, EC 1.4.3.19, 1.4.3.3
   Glycine + H2O + O2 => Glyoxylate + Hydrogen peroxide + Ammonium  (cytosol)
   Genes: thiO

Genes: yfmT, SR852_RS13640, glcD, thiO